Amino sugar and nucleotide sugar metabolism in Lactiplantibacillus plantarum UCMA 3037
Subsystem of Lactobacillus plantarum UCMA 3037 (Tjmoutinho/Lactobacillus), a genome-scale metabolic model of Lactiplantibacillus plantarum UCMA 3037. It holds 15 reactions and 17 genes.
The model file names no subsystems; reactions are grouped by the subsystem or pathway that their identifiers have in BiGG, VMH, KEGG or MetaCyc, so a group may be only a fragment of its pathway.

- Neu5Ac <=> Pyruvate + N-Acetyl-D-mannosamine in the cytosol. N-Acetylneuraminate pyruvate-lyase (N-acetyl-D-mannosamine-forming) (EC 2.7.1.59, 4.1.3.3, 4.2.1.66), encoded by 1284223_._3_._peg_._2352 or 1284223_._3_._peg_._2352.
- ATP + N-Acetyl-D-mannosamine <=> ADP + H+ + N-Acetylmannosamine 6-phosphate in the cytosol. ATP:N-acyl-D-mannosamine 6-phosphotransferase (EC 2.7.1.60), encoded by 1284223_._3_._peg_._2094 or 1284223_._3_._peg_._2351.
- N-Acetyl-D-glucosamine 6-phosphate <=> N-Acetylmannosamine 6-phosphate in the cytosol. N-Acetyl-D-glucosamine 6-phosphate 2-epimerase (EC 5.1.3.9), encoded by 1284223_._3_._peg_._2353.
- CDPparatose <=> CDPtyvelose in the cytosol. CDP-3,6-dideoxy-D-glucose 2-epimerase (EC 5.1.3.10), encoded by 1284223_._3_._peg_._2424.
- H2O + N-Acetyl-D-glucosamine 6-phosphate <=> Acetate + D-Glucosamine phosphate in the cytosol. N-Acetyl-D-glucosamine-6-phosphate amidohydrolase (EC 3.5.1.25), encoded by 1284223_._3_._peg_._277.
- H2O + D-Glucosamine phosphate => NH3 + D-fructose-6-phosphate in the cytosol. D-glucosamine-6-phosphate aminohydrolase (ketol isomerizing) (EC 3.5.99.6), encoded by 1284223_._3_._peg_._2604.
- D-Glucosamine1-phosphate <=> D-Glucosamine phosphate in the cytosol. D-Glucosamine 1-phosphate 1,6-phosphomutase (EC 5.4.2.10), encoded by 1284223_._3_._peg_._1662.
- NADP + UDP-MurNAc <=> NADPH + H+ + UDP-N-acetylglucosamine enolpyruvate in the cytosol. UDP-N-acetylmuramate:NADP+ oxidoreductase (EC 1.1.1.158, 1.3.1.98), encoded by 1284223_._3_._peg_._1668.
- UDP-N-acetylglucosamine + Phosphoenolpyruvate <=> Phosphate + UDP-N-acetylglucosamine enolpyruvate in the cytosol. Phosphoenolpyruvate:UDP-N-acetyl-D-glucosamine 1-carboxyvinyl-transferase (EC 2.5.1.7), encoded by 1284223_._3_._peg_._2824 or 1284223_._3_._peg_._995.
- Acetyl-CoA + D-Glucosamine1-phosphate => CoA + H+ + N-Acetyl-D-glucosamine1-phosphate in the cytosol. Acetyl-CoA:D-glucosamine-1-phosphate N-acetyltransferase (EC 2.3.1.157), encoded by 1284223_._3_._peg_._2806 and 1284223_._3_._peg_._2806.
- UTP + N-Acetyl-D-glucosamine1-phosphate <=> PPi + UDP-N-acetylglucosamine in the cytosol. UTP:N-acetyl-alpha-D-glucosamine-1-phosphate uridylyltransferase (EC 2.7.7.23), encoded by (1284223_._3_._peg_._2806 and 1284223_._3_._peg_._2806) or 1284223_._3_._peg_._2287.
- H2O + UDP-N-acetylglucosamine => UDP + N-Acetyl-D-mannosamine in the cytosol. UDP-N-acetyl-D-glucosamine 2-epimerase (EC 3.2.1.183, 5.1.3.14), encoded by 1284223_._3_._peg_._2424.
- UDP-N-acetylglucosamine <=> UDP-N-acetyl-D-galactosamine in the cytosol. UDP-N-acetyl-D-glucosamine 4-epimerase (EC 5.1.3.2, 5.1.3.7), encoded by 1284223_._3_._peg_._1419 or 1284223_._3_._peg_._156 or 1284223_._3_._peg_._2393.
- UDP-N-acetylglucosamine <=> UDP-N-acetyl-D-mannosamine in the cytosol. UDP-N-acetyl-D-glucosamine 2-epimerase (EC 5.1.3.14), encoded by 1284223_._3_._peg_._2424.
- ATP + D-Galacturonate <=> ADP + H+ + D-Galacturonate 1-phosphate in the cytosol. ATP:D-galacturonate 1-phosphotransferase (EC 2.7.1.44), encoded by 1284223_._3_._peg_._585.

Genes: 1284223_._3_._peg_._2352, 1284223_._3_._peg_._2424, 1284223_._3_._peg_._1419, 1284223_._3_._peg_._156, 1284223_._3_._peg_._2393, 1284223_._3_._peg_._277, 1284223_._3_._peg_._2094, 1284223_._3_._peg_._2351, 1284223_._3_._peg_._2604, 1284223_._3_._peg_._2353, 1284223_._3_._peg_._1668, 1284223_._3_._peg_._2824, 1284223_._3_._peg_._995, 1284223_._3_._peg_._2806, 1284223_._3_._peg_._585, 1284223_._3_._peg_._1662, 1284223_._3_._peg_._2287